De Novo Triacylglycerol Biosynthesis TG(15:0/22:5(4Z,7Z,10Z,13Z,16Z)/20:5(5Z,8Z,11Z,14Z,17Z)) (SMP0167987)

Organism: Rattus norvegicus
Category: Metabolite Pathway / Metabolic
Propagated by homology from SMP0017455

Summary
A triglyceride (TG, triacylglycerol, TAG, or triacylglyceride) is an ester derived from glycerol and three fatty acids. Triglycerides are the main constituents of body fat in humans and other animals, as well as vegetable fat. They are also present in the blood to enable the bidirectional transference of adipose fat and blood glucose from the liver, and are a major component of human skin oils. (Wikipedia) De novo biosynthesis of triglycerides is also known as the phosphatidic acid pathway, and it is mainly associated with the liver and adipose tissue. All membrane-localized enzymes are coloured dark green in the image. First, dihydroxyacetone phosphate (or glycerone phosphate) from glycolysis is used by the cytosolic enzyme glycerol-3-phosphate dehydrogenase [NAD(+)] to synthesize sn-glycerol 3-phosphate. Second, the mitochondrial outer membrane enzyme glycerol-3-phosphate acyltransferase esterifies an acyl-group to the sn-1 position of sn-glycerol 3-phosphate to form 1-acyl-sn-glycerol 3-phosphate (lysophosphatidic acid or LPA). The next three steps are localized to the endoplasmic reticulum membrane. The enzyme 1-acyl-sn-glycerol-3-phosphate acyltransferase converts LPA into phosphatidic acid (1,2-diacyl-sn-glycerol 3-phosphate) by esterifying an acyl-group to the sn-2 position of the glycerol backbone. Next, magnesium-dependent phosphatidate phosphatase catalyzes the conversion of phosphatidic acid into diacylglycerol. Last, the enzyme diacylglycerol O-acyltransferase synthesizes triacylglycerol from diacylglycerol and a fatty acyl-CoA.

Reactions among these elements
1. Dihydroxyacetone phosphate + NADH => Glycerol 3-phosphate + NAD; enzyme: Glycerol-3-phosphate dehydrogenase [NAD(+)], cytoplasmic
2. Pentadecanoyl-CoA + Glycerol 3-phosphate => Coenzyme A + LysoPA(15:0/0:0); enzyme: Glycerol-3-phosphate acyltransferase (Gpat2), glycerol-3-phosphate acyltransferase
3. LysoPA(15:0/0:0) + Osbondoyl-CoA => Coenzyme A + PA(15:0/22:5(4Z,7Z,10Z,13Z,16Z)); enzyme: 1-Acyl-sn-glycerol-3-phosphate acyltransferase
4. PA(15:0/22:5(4Z,7Z,10Z,13Z,16Z)) + Water => DG(15:0/22:5(4Z,7Z,10Z,13Z,16Z)/0:0) + Phosphate; enzyme: Phosphatidate phosphatase
5. DG(15:0/22:5(4Z,7Z,10Z,13Z,16Z)/0:0) + Eicosapentaenoyl-CoA => TG(15:0/22:5(4Z,7Z,10Z,13Z,16Z)/20:5(5Z,8Z,11Z,14Z,17Z)) + Coenzyme A; enzyme: Diacylglycerol O-acyltransferase

Proteins
Glycerol-3-phosphate dehydrogenase [NAD(+)], cytoplasmic (Gpd1, Q5I0F4)

Metabolites
Coenzyme A; DG(15:0/22:5(4Z,7Z,10Z,13Z,16Z)/0:0); Dihydroxyacetone phosphate; Eicosapentaenoyl-CoA; Glycerol 3-phosphate; Hydrogen Ion; LysoPA(15:0/0:0); NAD; NADH; Osbondoyl-CoA; PA(15:0/22:5(4Z,7Z,10Z,13Z,16Z)); Pentadecanoyl-CoA; Phosphate; TG(15:0/22:5(4Z,7Z,10Z,13Z,16Z)/20:5(5Z,8Z,11Z,14Z,17Z)); Water

References
PMID 15057822, PMID 22673903